One subsystem of Path2Models BMID000000140537, a genome-scale metabolic model of Tropheryma whipplei (strain TW08/27): 2 reactions and 2 genes.
The model assigns no subsystems; reactions are grouped by the KEGG pathway of their KEGG reaction, so a group may be only a fragment of its pathway. Arrows are two-way because the pipeline did not curate directions.

reaction | equation | compartment | EC | gene rule | PMID
Selenomethionine:tRNAMet ligase (AMP-forming) | diphosphate(3-) + AMP + Sem-tRNA(Met) <=> L-selenomethionine + ATP + tRNA(Met) | intracellular | 6.1.1.10 | TW_RS04200 | -
5-methyltetrahydropteroyltri-L-glutamate:L-selenohomocysteine Se-methyltransferase | 5 H(+) + L-selenomethionine + tetrahydropteroyltri-L-glutamate(4-) <=> 5 H(+) + selenohomocysteine + 5-methyltetrahydropteroyltri-L-glutamate(4-) | intracellular | 2.1.1.13, 2.1.1.14 | metE | -

Subsystem: Selenocompound metabolism